One subsystem of Path2Models BMID000000140704, a genome-scale metabolic model of Mycobacterium sp. (strain MCS): 22 reactions and 24 genes.
The model assigns no subsystems; reactions are grouped by the KEGG pathway of their KEGG reaction, so a group may be only a fragment of its pathway. Arrows are two-way because the pipeline did not curate directions.

1. L-aspartate:oxygen oxidoreductase, EC 1.4.3.16
   H(+) + hydrogen peroxide + Iminoaspartate ⇌ dioxygen + L-aspartate(1-)  (intracellular)
   Genes: Mmcs_3067 or MetaCyc_GHQ8_3093_MONOMER

2. L-aspartate:NADP+ oxidoreductase (deaminating), EC 1.4.1.21
   H(+) + H(+) + Iminoaspartate + NADPH ⇌ L-aspartate(1-) + NADP(+)  (intracellular)
   Genes: Mmcs_3067

3. L-aspartate:NAD+ oxidoreductase (deaminating), EC 1.4.1.21
   H(+) + H(+) + NADH(2-) + Iminoaspartate ⇌ L-aspartate(1-) + NAD(+)  (intracellular)
   Genes: Mmcs_3067

4. Deamido-NAD+:L-glutamine amido-ligase (AMP-forming), EC 6.3.1.5, 6.3.5.1
   H2O + ATP + deamido-NAD(2-) + L-glutamine zwitterion ⇌ H(+) + diphosphate(3-) + AMP + NAD(+) + L-glutamate  (intracellular)
   Genes: Mmcs_3543 or MetaCyc_GHQ8_3575_MONOMER

5. NAD+ phosphohydrolase, EC 3.6.1.22, 3.6.1.9, 6.5.1.2
   H2O + NAD(+) ⇌ 2 H(+) + AMP + beta-nicotinamide D-ribonucleotide  (intracellular)
   Genes: Mmcs_1407 or MetaCyc_GHQ8_1416_MONOMER or MetaCyc_GHQ8_2712_MONOMER

6. ATP:nicotinamide-nucleotide adenylyltransferase, EC 2.7.7.1, 2.7.7.18
   H(+) + ATP + beta-nicotinamide D-ribonucleotide ⇌ diphosphate(3-) + NAD(+)  (intracellular)
   Genes: Mmcs_3530

7. ATP:NAD+ 2'-phosphotransferase, EC 2.7.1.23
   H(+) + NADP(+) + ADP ⇌ ATP + NAD(+)  (intracellular)
   Genes: Mmcs_2950 or Mmcs_0100 or Mmcs_0101 or MetaCyc_GHQ8_2971_MONOMER

8. NADPH:NAD+ oxidoreductase, EC 1.6.1.1, 1.6.1.2
   NADPH + NAD(+) ⇌ NADH(2-) + NADP(+)  (intracellular)
   Genes: Mmcs_0100 or Mmcs_0101 or Mmcs_2950 or MetaCyc_GHQ8_104_MONOMER

9. NADP+ 2'-phosphohydrolase, EC 3.1.3.-
   H2O + NADP(+) ⇌ NAD(+) + phosphate  (intracellular)

10. deamido-NAD+:ammonia ligase (AMP-forming), EC 6.3.1.5, 6.3.5.1
   H(+) + diphosphate(3-) + AMP + NAD(+) ⇌ NH4(+) + ATP + deamido-NAD(2-)  (intracellular)
   Genes: Mmcs_3543 or MetaCyc_GHQ8_3575_MONOMER

11. Deamino-NAD+ nucleotidohydrolase, EC 3.6.1.22, 3.6.1.9
   H2O + deamido-NAD(2-) ⇌ 2 H(+) + AMP + nicotinate beta-D-ribonucleotide  (intracellular)
   Genes: Mmcs_1407

12. Nicotinate-nucleotide:pyrophosphate phosphoribosyltransferase (carboxylating), EC 2.4.2.19
   2 H(+) + 5-phosphoribosyl diphosphate + quinolinate(2-) ⇌ diphosphate(3-) + CO(2) + nicotinate beta-D-ribonucleotide  (intracellular)
   Genes: Mmcs_3066 or MetaCyc_GHQ8_3092_MONOMER

13. ATP:nicotinamide-nucleotide adenylyltransferase, EC 2.7.7.1, 2.7.7.18
   H(+) + nicotinate beta-D-ribonucleotide + ATP ⇌ diphosphate(3-) + deamido-NAD(2-)  (intracellular)
   Genes: Mmcs_3530 or MetaCyc_GHQ8_3562_MONOMER

14. Nicotinate D-ribonucleotide:diphosphate phosphoribosyltransferase, EC 2.4.2.11
   H(+) + nicotinate + 5-phosphoribosyl diphosphate ⇌ diphosphate(3-) + nicotinate beta-D-ribonucleotide  (intracellular)
   Genes: Mmcs_3854 or MetaCyc_GHQ8_3892_MONOMER

15. Nicotinamide-D-ribonucleotide amidohydrolase, EC 3.5.1.42
   H2O + beta-nicotinamide D-ribonucleotide ⇌ NH4(+) + nicotinate beta-D-ribonucleotide  (intracellular)

16. Nicotinamide amidohydrolase, EC 3.5.1.19
   H2O + nicotinamide ⇌ NH4(+) + nicotinate  (intracellular)
   Genes: Mmcs_5114 or MetaCyc_GHQ8_2782_MONOMER or MetaCyc_GHQ8_5353_MONOMER

17. Nicotinate D-ribonucleoside:orthophosphate ribosyltransferase, EC 2.4.2.1
   H(+) + nicotinate + alpha-D-ribose 1-phosphate(2-) ⇌ beta-D-ribosylnicotinate + phosphate  (intracellular)
   Genes: Mmcs_1244

18. NAD nucleosidase, mitochondrial, EC 3.2.2.5, 3.2.2.6, 3.5.1.-
   H2O + NAD(+) ⇌ H(+) + nicotinamide + ADP-D-ribose  (intracellular)

19. N-Ribosylnicotinamide:orthophosphate ribosyltransferase, EC 2.4.2.1
   H(+) + nicotinamide + alpha-D-ribose 1-phosphate(2-) ⇌ beta-nicotinamide D-riboside + phosphate  (intracellular)
   Genes: Mmcs_1244

20. Nicotinamide ribonucleotide phosphohydrolase, EC 3.1.3.5
   H2O + beta-nicotinamide D-ribonucleotide ⇌ beta-nicotinamide D-riboside + phosphate  (intracellular)

21. Nicotinamide D-ribonucleotide phosphoribohydrolase, EC 3.2.2.14
   H2O + beta-nicotinamide D-ribonucleotide ⇌ H(+) + nicotinamide + D-ribose 5-phosphate  (intracellular)

22. glycerone phosphate:iminosuccinate alkyltransferase (cyclizing), EC 2.5.1.72
   Iminoaspartate + glycerone phosphate ⇌ 2 H2O + quinolinate(2-) + phosphate  (intracellular)
   Genes: Mmcs_3068 or MetaCyc_GHQ8_3094_MONOMER

Subsystem: Nicotinate and nicotinamide metabolism